# Cardiolipin Biosynthesis CL(8:0/19:0/19:0/i-21:0) (SMP0709662)

Organism: Rattus norvegicus
Category: Metabolite Pathway / Metabolic
Propagated by homology from SMP0245233

## Summary
Cardiolipin (CL) is an important component of the inner mitochondrial membrane where it constitutes about 20% of the total lipid composition. It is essential for the optimal function of numerous enzymes that are involved in mitochondrial energy metabolism (Wikipedia). Cardiolipin biosynthesis occurs mainly in the mitochondria, but there also exists an alternative synthesis route for CDP-diacylglycerol that takes place in the endoplasmic reticulum. This second route may supplement this pathway. All membrane-localized enzymes are coloured dark green in the image. First, dihydroxyacetone phosphate (or glycerone phosphate) from glycolysis is used by the cytosolic enzyme glycerol-3-phosphate dehydrogenase [NAD(+)] to synthesize sn-glycerol 3-phosphate. Second, the mitochondrial outer membrane enzyme glycerol-3-phosphate acyltransferase esterifies an acyl-group to the sn-1 position of sn-glycerol 3-phosphate to form 1-acyl-sn-glycerol 3-phosphate (lysophosphatidic acid or LPA). Third, the enzyme 1-acyl-sn-glycerol-3-phosphate acyltransferase converts LPA into phosphatidic acid (PA or 1,2-diacyl-sn-glycerol 3-phosphate) by esterifying an acyl-group to the sn-2 position of the glycerol backbone. PA is then transferred to the inner mitochondrial membrane to continue cardiolipin synthesis. Fourth, magnesium-dependent phosphatidate cytidylyltransferase catalyzes the conversion of PA into CDP-diacylglycerol. Fifth, CDP-diacylglycerol--glycerol-3-phosphate 3-phosphatidyltransferase synthesizes phosphatidylglycerophosphate (PGP). Sixth, phosphatidylglycerophosphatase and protein-tyrosine phosphatase dephosphorylates PGP to form phosphatidylglycerol (PG). Last, cardiolipin synthase catalyzes the synthesis of cardiolipin by transferring a phosphatidyl group from a second CDP-diacylglycerol to PG. It requires a divalent metal cation cofactor.

## References
PMID 15057822, PMID 22673903, PMID 15489334, PMID 15632090